One subsystem of The Consensus Genome-Scale Metabolic Model of Yeast (hongzhonglu/Unified_Yeast_GEMs_Database), a genome-scale metabolic model of Saccharomyces cerevisiae S288C: 5 reactions and 13 genes.

- (S)-4-hydroxymandelonitrile => hydrogen cyanide + 4-hydroxybenzaldehyde in the cytoplasm. 4-hydroxymandelonitrile hydroxybenzaldehyde-lyase (EC 4.1.2.11), encoded by yHMPu5000035641_Yamadazyma_scolyti@Seq_2565 or Lodderomyces_elongisporus@Seq_1671. KEGG R02676; MetaNetX MNXR107660.
- H2O + hydrogen cyanide => formamide in the cytoplasm. formamide hydro-lyase (cyanide-forming) (EC 4.2.1.66), encoded by Kuraishia_capsulata@Seq_4488 or Fusarium_graminearum@Seq_7091 or Botrytis_cinerea@Seq_12593 or Aspergillus_nidulans@Seq_3199. KEGG R01408; MetaNetX MNXR106974.
- H2O + formamide => ammonium + formate in the cytoplasm. Formamide amidohydrolase (EC 3.5.1.49), encoded by yHMPu5000034950_Citeromyces_hawaiiensis@Seq_699 or yHMPu5000034749_Lipomyces_mesembrius@Seq_2116 or Lipomyces_starkeyi@Seq_4667 or yHMPu5000034749_Lipomyces_mesembrius@Seq_6687 or yHMPu5000034760_Lipomyces_kononenkoae@Seq_4642 or Sclerotinia_sclerotiorum@Seq_10133. KEGG R00524; MetaNetX MNXR99615.
- H+ + 2 H2O + gamma-amino-gamma-cyanobutanoic acid <=> ammonium + L-glutamate in the cytoplasm. gamma-Amino-gamma-cyanobutanoate aminohydrolase (EC 3.5.5.1), encoded by yHMPu5000035261_Candida_ponderosae@Seq_6229. KEGG R01887; MetaNetX MNXR102072.
- H+ + 2 H2O + alpha-aminopropionitrile <=> ammonium + L-alanine in the cytoplasm. alpha-Aminopropiononitrile aminohydrolase (EC 3.5.5.1), encoded by yHMPu5000035261_Candida_ponderosae@Seq_6229. KEGG R03542; MetaNetX MNXR102071.

Subsystem: Cyanoamino acid metabolism